Transport, Outer Membrane in Escherichia coli (genome 562.28435)
Subsystem of BiGGr 562_28435, a genome-scale metabolic model of Escherichia coli (genome 562.28435). It holds 58 reactions and 26 genes.

reaction | equation | compartment | EC | gene rule | PMID
Guanine transport via diffusion (extracellular to periplasm) | guanine [extracellular space] <-> guanine [periplasm] | several | - | DFLGBDMJ_01266 | -
inosine transport via diffusion (extracellular to periplasm) | inosine [extracellular space] <-> inosine [periplasm] | several | - | DFLGBDMJ_01266 | -
Coprogen transport via ton system (extracellular) | Coprogen [extracellular space] + hydron [periplasm] -> Coprogen [periplasm] + hydron [cytosol] | several | - | DFLGBDMJ_00562 and (DFLGBDMJ_00388 and DFLGBDMJ_03065 and DFLGBDMJ_03064) | -
maltoseMaltotriose transport via diffusion (extracellular to periplasm) irreversible | maltose [extracellular space] -> maltose [periplasm] | several | - | DFLGBDMJ_02032 | -
glucose transport via diffusion (extracellular to periplasm) | D-glucopyranose [extracellular space] -> D-glucopyranose [periplasm] | several | - | DFLGBDMJ_02032 | -
Ferric-dicitrate transport via ton system (extracellular) | Fe(III)dicitrate [extracellular space] + hydron [periplasm] -> Fe(III)dicitrate [periplasm] + hydron [cytosol] | several | - | (DFLGBDMJ_00388 and DFLGBDMJ_03065 and DFLGBDMJ_03064) and DFLGBDMJ_01781 | -
Fe-enterobactin transport via ton system (extracellular) | Fe-enterobactin [extracellular space] + hydron [periplasm] -> Fe-enterobactin [periplasm] + hydron [cytosol] | several | - | DFLGBDMJ_01117 and (DFLGBDMJ_00388 and DFLGBDMJ_03065 and DFLGBDMJ_03064) | -
Maltotriose transport via diffusion (extracellular to periplasm) irreversible | Maltotriose [extracellular space] -> Maltotriose [periplasm] | several | - | DFLGBDMJ_02032 | -
MaltotetraoseMaltotriose transport via diffusion (extracellular to periplasm) irreversible | Maltotetraose [extracellular space] -> Maltotetraose [periplasm] | several | - | DFLGBDMJ_02032 | -
MaltopentaoseMaltotriose transport via diffusion (extracellular to periplasm) irreversible | Maltopentaose [extracellular space] -> Maltopentaose [periplasm] | several | - | DFLGBDMJ_02032 | -
deoxyuridine transport via diffusion (extracellular to periplasm) | 2'-deoxyuridine [extracellular space] <-> 2'-deoxyuridine [periplasm] | several | - | DFLGBDMJ_01266 | -
aerobactin secretion (to extracellular) | aerobactinate(3-) [periplasm] + hydron [periplasm] -> aerobactinate(3-) [extracellular space] + hydron [cytosol] | several | - | - | -
uridine transport via diffusion (extracellular to periplasm) | uridine [extracellular space] <-> uridine [periplasm] | several | - | DFLGBDMJ_01266 | -
protoheme transport irreversible out via diffusion (periplasm to extracellular) | ferroheme b(2-) [periplasm] -> ferroheme b(2-) [extracellular space] | several | - | - | -
Fatty acid (dodecanoate) transport via facilitated irreversible diffusion (extracellular to periplasm) | dodecanoate [extracellular space] -> dodecanoate [periplasm] | several | - | DFLGBDMJ_03754 | -
Tetradecanoate transport via facilitated irreversible diffusion (extracellular to periplasm) | tetradecanoate [extracellular space] -> tetradecanoate [periplasm] | several | - | DFLGBDMJ_03754 | -
Hexadecanoate transport via facilitated irreversible diffusion (extracellular to periplasm) | hexadecanoate [extracellular space] -> hexadecanoate [periplasm] | several | - | DFLGBDMJ_03754 | -
Octadecanoate transport via facilitated irreversible diffusion (extracellular to periplasm) | octadecanoate [extracellular space] -> octadecanoate [periplasm] | several | - | DFLGBDMJ_03754 | -
Octadecenoate (n-C18:1) transport via facilitated irreversible diffusion (extracellular to periplasm) | oleate [extracellular space] -> oleate [periplasm] | several | - | DFLGBDMJ_03754 | -
Ferrichrome transport via ton system (extracellular) | Ferrichrome [extracellular space] + hydron [periplasm] -> Ferrichrome [periplasm] + hydron [cytosol] | several | - | (DFLGBDMJ_00388 and DFLGBDMJ_03065 and DFLGBDMJ_03064) and DFLGBDMJ_01531 | -
Aerobactin transport via ton system (extracellular) | Aerobactin [extracellular space] + hydron [periplasm] -> Aerobactin [periplasm] + hydron [cytosol] | several | - | - | -
adenosine transport via diffusion (extracellular to periplasm) | adenosine [extracellular space] <-> adenosine [periplasm] | several | - | DFLGBDMJ_01266 | -
Fe(III)hydroxamine transport via ton system (extracellular) | Fe(III)hydroxamate [extracellular space] + hydron [periplasm] -> Fe(III)hydroxamate [periplasm] + hydron [cytosol] | several | - | (DFLGBDMJ_00388 and DFLGBDMJ_03065 and DFLGBDMJ_03064) and DFLGBDMJ_01531 | -
1,4-alpha-D-glucan transport via diffusion (extracellular to periplasm) irreversible | 1,4-alpha-D-glucan [extracellular space] -> 1,4-alpha-D-glucan [periplasm] | several | - | DFLGBDMJ_02032 | -
deoxyadenosine transport via diffusion (extracellular to periplasm) | 2'-deoxyadenosine [extracellular space] <-> 2'-deoxyadenosine [periplasm] | several | - | DFLGBDMJ_01266 | -
deoxycytidine transport via diffusion (extracellular to periplasm) | 2'-deoxycytidine [extracellular space] <-> 2'-deoxycytidine [periplasm] | several | - | DFLGBDMJ_01266 | -
N-acetylneuraminate transport via diffusion (extracellular to periplasm) | N-acetyl-beta-neuraminate [extracellular space] <-> N-acetyl-beta-neuraminate [periplasm] | several | - | DFLGBDMJ_00729 or DFLGBDMJ_03879 | -
copper transport out via proton antiport | copper(1+) [cytosol] + hydron [extracellular space] -> copper(1+) [extracellular space] + hydron [cytosol] | several | - | DFLGBDMJ_01133 and DFLGBDMJ_01131 and DFLGBDMJ_01132 and DFLGBDMJ_01130 | -
Tetradecenoate transport via facilitated irreversible diffusion (extracellular to periplasm) | myristoleate [extracellular space] -> myristoleate [periplasm] | several | - | DFLGBDMJ_03754 | -
Hexadecenoate transport via facilitated irreversible diffusion (extracellular to periplasm) | palmitoleate [extracellular space] -> palmitoleate [periplasm] | several | - | DFLGBDMJ_03754 | -
Maltohexaose transport via diffusion (extracellular to periplasm) irreversible | Maltohexaose [extracellular space] -> Maltohexaose [periplasm] | several | - | DFLGBDMJ_02032 | -
Ferric 2,3-dihydroxybenzoylserine transport via ton system (extracellular) | Ferric 2,3-dihydroxybenzoylserine [extracellular space] + hydron [periplasm] -> Ferric 2,3-dihydroxybenzoylserine [periplasm] + hydron [cytosol] | several | - | ((DFLGBDMJ_00388 and DFLGBDMJ_03065 and DFLGBDMJ_03064) and DFLGBDMJ_00857) or ((DFLGBDMJ_00388 and DFLGBDMJ_03065 and DFLGBDMJ_03064) and DFLGBDMJ_03940) | -
Ferroxamine transport via ton system (extracellular) | Generic ferrioxamine-Fe-III [extracellular space] + hydron [periplasm] -> Generic ferrioxamine-Fe-III [periplasm] + hydron [cytosol] | several | - | DFLGBDMJ_01531 and (DFLGBDMJ_00388 and DFLGBDMJ_03065 and DFLGBDMJ_03064) | -
myo-inositol phosphate transport via diffusion (extracellular to periplasm) | myo-inositol hexakisphosphate(12-) [extracellular space] -> myo-inositol hexakisphosphate(12-) [periplasm] | several | - | - | -
Chloramphenicol transport via TolC system | chloramphenicol [periplasm] + hydron [periplasm] -> chloramphenicol [extracellular space] + hydron [cytosol] | several | - | (DFLGBDMJ_01214 and DFLGBDMJ_03037 and DFLGBDMJ_03654) or (DFLGBDMJ_01214 and DFLGBDMJ_03037 and DFLGBDMJ_01215) | -
Fusidic acid transport via TolC system | Fusidic acid [periplasm] + hydron [periplasm] -> Fusidic acid [extracellular space] + hydron [cytosol] | several | - | (DFLGBDMJ_01214 and DFLGBDMJ_03037 and DFLGBDMJ_01215) or (DFLGBDMJ_01214 and DFLGBDMJ_03037 and DFLGBDMJ_03654) | -
Minocycline transport via TolC system | hydron [periplasm] + minocycline zwitterion [periplasm] -> hydron [cytosol] + minocycline zwitterion [extracellular space] | several | - | (DFLGBDMJ_01214 and DFLGBDMJ_03037 and DFLGBDMJ_03654) or (DFLGBDMJ_01214 and DFLGBDMJ_03037 and DFLGBDMJ_01215) | -
Doxorubicin transport via TolC system | doxorubicin [periplasm] + hydron [periplasm] -> doxorubicin [extracellular space] + hydron [cytosol] | several | - | (DFLGBDMJ_01214 and DFLGBDMJ_03037 and DFLGBDMJ_01215) or (DFLGBDMJ_01214 and DFLGBDMJ_03037 and DFLGBDMJ_03654) | -
Tetracycline transport via TolC system | hydron [periplasm] + tetracycline zwitterion [periplasm] -> hydron [cytosol] + tetracycline zwitterion [extracellular space] | several | - | (DFLGBDMJ_01214 and DFLGBDMJ_03037 and DFLGBDMJ_03654) or (DFLGBDMJ_01214 and DFLGBDMJ_03037 and DFLGBDMJ_01215) | -
Methane Transport(extracellular via diffusion) | methane [extracellular space] <-> methane [periplasm] | several | - | - | -
FMN transport, outer membrane | FMN [periplasm] <-> FMN [extracellular space] | several | - | DFLGBDMJ_00729 or DFLGBDMJ_01431 or DFLGBDMJ_03879 or DFLGBDMJ_04742 | -
Cellobiose transport via diffusion (extracellular to periplasm) | cellobiose [extracellular space] <-> cellobiose [periplasm] | several | - | DFLGBDMJ_01431 or DFLGBDMJ_04742 or DFLGBDMJ_00729 or DFLGBDMJ_03879 | -
FAD transport, outer membrane | FAD [periplasm] <-> FAD [extracellular space] | several | - | DFLGBDMJ_01431 or DFLGBDMJ_03879 or DFLGBDMJ_04742 or DFLGBDMJ_00729 | -
2-Deoxy-D-glucose transport via diffusion (extracellular) | 2-deoxy-D-glucopyranose [extracellular space] <-> 2-deoxy-D-glucopyranose [periplasm] | several | - | DFLGBDMJ_04742 or DFLGBDMJ_01431 or DFLGBDMJ_03879 or DFLGBDMJ_00729 | -
Cob(1)alamin transport via ton system (extermal) | cob(I)alamin(1-) [extracellular space] + hydron [periplasm] -> cob(I)alamin(1-) [periplasm] + hydron [cytosol] | several | - | (DFLGBDMJ_00388 and DFLGBDMJ_03065 and DFLGBDMJ_03064) and DFLGBDMJ_02103 | -
Cobinamide transport via ton system (extermal) | cobinamide [extracellular space] + hydron [periplasm] -> cobinamide [periplasm] + hydron [cytosol] | several | - | (DFLGBDMJ_00388 and DFLGBDMJ_03065 and DFLGBDMJ_03064) and DFLGBDMJ_02103 | -
1-O-methyl-Beta-D-glucuronate via diffusion (extracellular) | 1-O-methyl-Beta-D-glucuronate [extracellular space] <-> 1-O-methyl-Beta-D-glucuronate [periplasm] | several | - | DFLGBDMJ_04742 or DFLGBDMJ_01431 or DFLGBDMJ_03879 or DFLGBDMJ_00729 | -
Ai2 transport, outer membrane | (2R,4S)-2-methyltetrahydrofuran-2,3,3,4-tetrol [extracellular space] <-> (2R,4S)-2-methyltetrahydrofuran-2,3,3,4-tetrol [periplasm] | several | - | DFLGBDMJ_03879 or DFLGBDMJ_00729 or DFLGBDMJ_01431 or DFLGBDMJ_04742 | -
cesium transport via diffusion | caesium(1+) [extracellular space] <-> caesium(1+) [periplasm] | several | - | DFLGBDMJ_00729 or DFLGBDMJ_03879 or DFLGBDMJ_01431 or DFLGBDMJ_04742 | -
Adenosylcobalimin transport via ton system (extermal) | cobamamide [extracellular space] + hydron [periplasm] -> cobamamide [periplasm] + hydron [cytosol] | several | - | (DFLGBDMJ_00388 and DFLGBDMJ_03065 and DFLGBDMJ_03064) and DFLGBDMJ_02103 | -
methylphosphonic acid transport via diffusion (extracellular to periplasm) | methylphosphonate(1-) [extracellular space] <-> methylphosphonate(1-) [periplasm] | several | - | DFLGBDMJ_00729 or DFLGBDMJ_01431 or DFLGBDMJ_03879 or DFLGBDMJ_04742 | -
p-aminobenzoyl glutamate transport via diffusion (extracellular to periplasm) | N-(4-aminobenzoyl)-L-glutamate [extracellular space] <-> N-(4-aminobenzoyl)-L-glutamate [periplasm] | several | - | DFLGBDMJ_01431 or DFLGBDMJ_04742 or DFLGBDMJ_03879 or DFLGBDMJ_00729 | -
2,3-dihydroxypropane 1-sulfonate transport via diffusion | 3-sulfopropanediol(1-) [extracellular space] <-> 3-sulfopropanediol(1-) [periplasm] | several | - | GAP | -
sulphoquinovose transport via diffusion | 6-sulfo-alpha-D-quinovose(1-) [extracellular space] <-> 6-sulfo-alpha-D-quinovose(1-) [periplasm] | several | - | GAP | -
Novobiocin transport via TolC system | hydron [periplasm] + novobiocin [periplasm] -> hydron [cytosol] + novobiocin [extracellular space] | several | - | (DFLGBDMJ_01214 and DFLGBDMJ_03037 and DFLGBDMJ_03654) or (DFLGBDMJ_01214 and DFLGBDMJ_03037 and DFLGBDMJ_01215) | -
Novobiocin transport via diffusion (extracellular to periplasm) | novobiocin [extracellular space] <-> novobiocin [periplasm] | several | - | GAP | -
Rifampin transport via TolC system | hydron [periplasm] + rifampicin [periplasm] -> hydron [cytosol] + rifampicin [extracellular space] | several | - | (DFLGBDMJ_01214 and DFLGBDMJ_03037 and DFLGBDMJ_01215) or (DFLGBDMJ_01214 and DFLGBDMJ_03037 and DFLGBDMJ_03654) | -
Rifampin transport via diffusion (extracellular to periplasm) | rifampicin [extracellular space] <-> rifampicin [periplasm] | several | - | GAP | -

Genes: DFLGBDMJ_01266, DFLGBDMJ_00562, DFLGBDMJ_00388, DFLGBDMJ_03065, DFLGBDMJ_03064, DFLGBDMJ_02032, DFLGBDMJ_01781, DFLGBDMJ_01117, DFLGBDMJ_03754, DFLGBDMJ_01531, DFLGBDMJ_00729, DFLGBDMJ_03879, DFLGBDMJ_01133, DFLGBDMJ_01131, DFLGBDMJ_01132, DFLGBDMJ_01130, DFLGBDMJ_00857, DFLGBDMJ_03940, DFLGBDMJ_01214, DFLGBDMJ_03037, DFLGBDMJ_03654, DFLGBDMJ_01215, DFLGBDMJ_01431, DFLGBDMJ_04742, DFLGBDMJ_02103, GAP